One subsystem of Phenylobacterium-zucineum (paromita98/RECONSTRUCTION-OF-GENOME-SCALE-METABOLIC-MODEL), a genome-scale metabolic model of Phenylobacterium zucineum: 17 reactions.

- Acyl-CoA + 2-Acyl-sn-glycerol 3-phosphate -> H+ + CoA + 1,2-diacyl-sn-glycerol 3-phosphate in the cytosol. Acyl-CoA:2-acyl-sn-glycerol-3-phosphate O-acyltransferase (EC 2.3.1.51), no gene assigned.
- H+ + Dodecanoyl-ACP + 1-dodecanoyl-sn-glycerol 3-phosphate -> ACP + 1,2-didodecanoyl-sn-glycerol 3-phosphate in the cytosol. 1-tetradecanoyl-sn-glycerol 3-phosphate O-acyltransferase (n-C12:0) (EC 2.3.1.51), no gene assigned.
- H+ + Myristoyl-ACP + 1-tetradecanoyl-sn-glycerol 3-phosphate <-> ACP + 1,2-ditetradecanoyl-sn-glycerol 3-phosphate in the cytosol. 1-tetradecanoyl-sn-glycerol 3-phosphate O-acyltransferase (n-C14:0) (EC 2.3.1.51), no gene assigned.
- Tetradecenoyl-ACP + 1-tetradec-7-enoyl-sn-glycerol 3-phosphate -> ACP + 1,2-ditetradec-7-enoyl-sn-glycerol 3-phosphate in the cytosol. 1-tetradec-7-enoyl-sn-glycerol 3-phosphate O-acyltransferase (n-C14:1) (EC 2.3.1.51), no gene assigned.
- Palmitoyl-ACP + 1-hexadecanoyl-sn-glycerol 3-phosphate -> ACP + 1,2-dihexadecanoyl-sn-glycerol 3-phosphate in the cytosol. 1-hexadecanoyl-sn-glycerol 3-phosphate O-acyltransferase (n-C16:0) (EC 2.3.1.51), no gene assigned.
- Hexadecenoyl-ACP + 1-hexadec-9-enoyl-sn-glycerol 3-phosphate -> ACP + 1,2-dihexadec-9-enoyl-sn-glycerol 3-phosphate in the cytosol. 1-hexadec-7-enoyl-sn-glycerol 3-phosphate O-acyltransferase (n-C16:1) (EC 2.3.1.51), no gene assigned.
- H+ + Octadecanoyl-ACP + 1-octadecanoyl-sn-glycerol 3-phosphate -> ACP + 1,2-dioctadecanoyl-sn-glycerol 3-phosphate in the cytosol. 1-octadecanoyl-sn-glycerol 3-phosphate O-acyltransferase (n-C18:0) (EC 2.3.1.51), no gene assigned.
- Octadecenoyl-ACP + 1-octadec-11-enoyl-sn-glycerol 3-phosphate -> ACP + 1,2-dioctadec-11-enoyl-sn-glycerol 3-phosphate in the cytosol. 1-octadec-7-enoyl-sn-glycerol 3-phosphate O-acyltransferase (n-C18:1) (EC 2.3.1.51), no gene assigned.
- Palmitoyl-CoA + 1-hexadecanoyl-sn-glycerol 3-phosphate -> CoA + 1,2-dihexadecanoyl-sn-glycerol 3-phosphate in the cytosol. palmitoyl-1-acylglycerol-3-phosphate O-acyltransferase (EC 2.3.1.51), no gene assigned.
- H+ + Myristoyl-CoA + 1-tetradecanoyl-sn-glycerol 3-phosphate -> CoA + 1,2-ditetradecanoyl-sn-glycerol 3-phosphate in the cytosol. myristoyl-1-acylglycerol-3-phosphate O-acyltransferase (EC 2.3.1.51), no gene assigned.
- H+ + strcoa + 1-octadecanoyl-sn-glycerol 3-phosphate -> CoA + 1,2-dioctadecanoyl-sn-glycerol 3-phosphate in the cytosol. stearoyl-1-acylglycerol-3-phosphate O-acyltransferase (EC 2.3.1.51), no gene assigned.
- fa11coa + 1-isoheptadecanoyl-sn-glycerol 3-phosphate -> H+ + CoA + 1,2-diisoheptadecanoyl-sn-glycerol 3-phosphate in the cytosol. isoheptadecanoyl-1-acylglycerol-3-phosphate O-acyltransferase (EC 2.3.1.51), no gene assigned.
- fa12coa + 1-anteisoheptadecanoyl-sn-glycerol 3-phosphate -> H+ + CoA + 1,2-dianteisoheptadecanoyl-sn-glycerol 3-phosphate in the cytosol. anteisoheptadecanoyl-1-acylglycerol-3-phosphate O-acyltransferase (EC 2.3.1.51), no gene assigned.
- fa1coa + 1-isotetradecanoyl-sn-glycerol 3-phosphate -> H+ + CoA + 1,2-diisotetradecanoyl-sn-glycerol 3-phosphate in the cytosol. isotetradecanoyl-1-acylglycerol-3-phosphate O-acyltransferase (EC 2.3.1.51), no gene assigned.
- fa3coa + 1-isopentadecanoyl-sn-glycerol 3-phosphate -> H+ + CoA + 1,2-diisopentadecanoyl-sn-glycerol 3-phosphate in the cytosol. isopentadecanoyl-1-acylglycerol-3-phosphate O-acyltransferase (EC 2.3.1.51), no gene assigned.
- fa4coa + 1-anteisopentadecanoyl-sn-glycerol 3-phosphate -> H+ + CoA + 1,2-dianteisopentadecanoyl-sn-glycerol 3-phosphate in the cytosol. anteisopentadecanoyl-1-acylglycerol-3-phosphate O-acyltransferase (EC 2.3.1.51), no gene assigned.
- fa6coa + 1-isohexadecanoyl-sn-glycerol 3-phosphate -> H+ + CoA + 1,2-diisohexadecanoyl-sn-glycerol 3-phosphate in the cytosol. isohexadecanoyl-1-acylglycerol-3-phosphate O-acyltransferase (EC 2.3.1.51), no gene assigned.

Subsystem: plasmalogen biosynthesis I (aerobic)